Tropane, piperidine and pyridine alkaloid biosynthesis in an organism or community that the file does not name
Subsystem of Metapenta model (FLAGlab/MetaPeNTACore), a genome-scale metabolic model of an organism or community that the file does not name. It holds 3 reactions.
The model file names no subsystems; reactions are grouped by the subsystem or pathway that their identifiers have in BiGG, VMH, KEGG or MetaCyc, so a group may be only a fragment of its pathway.

1. pseudotropine:NADP+ 3-oxidoreductase
   Tropine; + NADP+; <=> Tropinone; + NADPH; + H+;

2. Amine:oxygen oxidoreductase (deaminating) (copper-containing)
   N-Methylputrescine + Oxygen; + H+; <=> 1-Methylpyrrolinium; + Hydrogen peroxide; + Ammonia;

3. diamine oxidase
   Cadaverine; + H2O; + Oxygen; <=> 5-Aminopentanal + Ammonia; + Hydrogen peroxide;